A KEGG organism pathway
Organism: Pectobacterium parmentieri SCC3193 (Prokaryotes > Bacteria > Enterobacteria > Pectobacterium)
Projected from a reference pathway through KEGG orthologs, so not all of it need apply to this organism.

[Reactions]
- 5-Oxopentanoate <=> Glutarate. 5-Oxopentanoate + NAD+ + H2O <=> Glutarate + NADH + H+ (R02401, EC 1.2.1.20). Catalysed by succinate-semialdehyde dehydrogenase / glutarate-semialdehyde dehydrogenase: W5S_2518.
- Crotonoyl-CoA => (S)-3-Hydroxybutanoyl-CoA. (S)-3-Hydroxybutanoyl-CoA <=> Crotonoyl-CoA + H2O (R03026, EC 4.2.1.17). Catalysed by 3-hydroxyacyl-CoA dehydrogenase / enoyl-CoA hydratase / 3-hydroxybutyryl-CoA epimerase: W5S_1328; 3-hydroxyacyl-CoA dehydrogenase / enoyl-CoA hydratase / 3-hydroxybutyryl-CoA epimerase / enoyl-CoA isomerase: W5S_4403.
- (S)-3-Hydroxybutanoyl-CoA <=> Acetoacetyl-CoA. (S)-3-Hydroxybutanoyl-CoA + NAD+ <=> Acetoacetyl-CoA + NADH + H+ (R01975, EC 1.1.1.35). Catalysed by 3-hydroxyacyl-CoA dehydrogenase / enoyl-CoA hydratase / 3-hydroxybutyryl-CoA epimerase: W5S_1328; 3-hydroxyacyl-CoA dehydrogenase / enoyl-CoA hydratase / 3-hydroxybutyryl-CoA epimerase / enoyl-CoA isomerase: W5S_4403.
- Acetoacetyl-CoA => Acetyl-CoA. 2 Acetyl-CoA <=> CoA + Acetoacetyl-CoA (R00238, EC 2.3.1.9). Catalysed by acetyl-CoA C-acetyltransferase: W5S_3169.
- L-Lysine <=> D-Lysine (R00460, EC 5.1.1.10). Catalysed by amino-acid racemase: W5S_3158.
- (R)-2-Hydroxyglutarate <=> 2-Oxoglutarate (R13036, EC 1.1.-.-). Catalysed by (R)-2-hydroxyglutarate dehydrogenase: W5S_2737.
- [Dihydrolipoyllysine-residue succinyltransferase] S-glutaryldihydrolipoyllysine => Glutaryl-CoA. Glutaryl-CoA + Enzyme N6-(dihydrolipoyl)lysine <=> CoA + [Dihydrolipoyllysine-residue succinyltransferase] S-glutaryldihydrolipoyllysine (R02571, EC 2.3.1.61). Catalysed by 2-oxoglutarate dehydrogenase E2 component (dihydrolipoamide succinyltransferase): W5S_3090.
- Enzyme N6-(dihydrolipoyl)lysine => Enzyme N6-(lipoyl)lysine. Enzyme N6-(dihydrolipoyl)lysine + NAD+ <=> Enzyme N6-(lipoyl)lysine + NADH + H+ (R07618, EC 1.8.1.4). Catalysed by dihydrolipoyl dehydrogenase: W5S_3892.
- Cadaverine => 5-Aminopentanal. Cadaverine + 2-Oxoglutarate <=> 5-Aminopentanal + L-Glutamate (R12214, EC 2.6.1.82). Catalysed by putrescine aminotransferase: W5S_1732.
- 5-Aminopentanal => 5-Aminopentanoate. 5-Aminopentanal + NAD+ + H2O <=> 5-Aminopentanoate + NADH + H+ (R12215, EC 1.2.1.19). Catalysed by aminobutyraldehyde dehydrogenase: W5S_1731.
- Acetoacetate + Butanoyl-CoA => Acetoacetyl-CoA. Butanoyl-CoA + Acetoacetate <=> Butanoic acid + Acetoacetyl-CoA (R01365, EC 2.8.3.9). Catalysed by acetate CoA/acetoacetate CoA-transferase alpha subunit: W5S_3167; acetate CoA/acetoacetate CoA-transferase beta subunit: W5S_3168.
- D-Lysine <=> 6-Amino-2-oxohexanoate. D-Lysine + 2-Oxo acid <=> 6-Amino-2-oxohexanoate + D-Amino acid (R02851, EC 2.6.1.21). Catalysed by D-alanine transaminase: W5S_1288.

Name of this pathway: Lysine degradation - Pectobacterium parmentieri SCC3193
KEGG pathway pec00310
Class: Metabolism > Amino acid metabolism
